iCTH669 (maranasgroup/iCTH669): Butanoate metabolism
Organism: an organism or community that the file does not name
4 reactions and 7 genes.
The model file names no subsystems; reactions are grouped by the subsystem or pathway that their identifiers have in BiGG, VMH, KEGG or MetaCyc, so a group may be only a fragment of its pathway.

1. Butanal:NAD+ oxidoreductase (CoA-acylating) (BTCOARx), EC 1.2.1.10, 1.2.1.57
   Butyryl CoA c + H plus c + NADH_c => Butanal_c + CoA_c + NAD_c  (cytosol)
   Genes: GenBank_iron__containing_alcohol_dehydrogenase_Clo1313_1798

2. (R,R)-Butane-2,3-diol:NAD+ oxidoreductase (BTDD_RR), EC 1.1.1.4
   R-Acetoin + H plus c + NADH_c => BDOH_c + NAD_c  (cytosol)
   Genes: GenBank_iron__containing_alcohol_dehydrogenase_Clo1313_2130 or GenBank_nucleotide_sugar_dehydrogenase_Clo1313_3003

3. 2-hydroxyglutaryl-CoA dehydratase (HDCDH), EC 4.2.1.-
   Glutaconyl 1 CoA c + H2O_c + H plus c <=> 2 Hydroxyglutaryl CoA c  (cytosol)
   Genes: GenBank_polysaccharide_biosynthesis_protein_CapD_Clo1313_2997 or GenBank_polysaccharide_biosynthesis_protein_CapD_Clo1313_0239 or GenBank_polysaccharide_biosynthesis_protein_CapD_Clo1313_2905 or GenBank_2__hydroxyglutaryl__CoA_dehydratase_D__component_Clo1313_0654

4. meso-2,3-butanediol:NAD+ oxidoreductase (BTDD_M), EC 1.1.1.5
   R-Acetoin + H plus c + NADH_c => S S 2 3 Butanediol c + NAD_c  (cytosol)
   Genes: GenBank_iron__containing_alcohol_dehydrogenase_Clo1313_2130 or GenBank_nucleotide_sugar_dehydrogenase_Clo1313_3003

Genes: GenBank_iron__containing_alcohol_dehydrogenase_Clo1313_1798, GenBank_iron__containing_alcohol_dehydrogenase_Clo1313_2130, GenBank_nucleotide_sugar_dehydrogenase_Clo1313_3003, GenBank_polysaccharide_biosynthesis_protein_CapD_Clo1313_2997, GenBank_polysaccharide_biosynthesis_protein_CapD_Clo1313_0239, GenBank_polysaccharide_biosynthesis_protein_CapD_Clo1313_2905, GenBank_2__hydroxyglutaryl__CoA_dehydratase_D__component_Clo1313_0654